Glutamate metabolism in Escherichia coli DEC10E
Subsystem of AGORA2 Escherichia coli DEC10E, a genome-scale metabolic model of Escherichia coli DEC10E, version 2.01. It holds 13 reactions and 21 genes.

1. D-Glutamate hydro-lyase (cyclizing) (GLUHL)
   D-Glutamate ⇌ 5-Oxo-D-proline + Water  (cytosol)
   Genes: BE83_RS14295

2. glutamate racemase (GLUR), EC 5.1.1.3
   D-Glutamate ⇌ L-glutamate  (cytosol)
   Genes: 868184.3.4602.peg

3. 4-aminobutyrate transaminase (ABTAr), EC 2.6.1.19
   4-Aminobutanoate + 2-Oxoglutarate ⇌ L-glutamate + Succinic semialdehyde  (cytosol)
   Genes: BE83_RS16585 or BE83_RS09695

4. L-Alanine Transaminase (ALATA_L), EC 2.6.1.2
   2-Oxoglutarate + L-alanine ⇌ L-glutamate + Pyruvate  (cytosol)
   Genes: 868184.3.2676.peg

5. ATP:L-glutamate 1-phosphotransferase (G1PT)
   ATP + L-glutamate + proton ⇌ ADP + L-Glutamyl 1-phosphate  (cytosol)
   Genes: BE83_RS08400 or WP_000111269.1

6. Glutamine Synthetase (GLNS), EC 6.3.1.2
   ATP + L-glutamate + Ammonium → ADP + L-glutamine + proton + hydrogenphosphate  (cytosol)
   Genes: 868184.3.4243_18.peg

7. glutaminase (GLUN), EC 1.4.1.13, 1.4.7.1, 3.5.1.2, 3.5.1.38, 4.3.3.6, 6.3.4.2, 6.3.5.2, 6.3.5.4, 6.3.5.5
   L-glutamine + Water → L-glutamate + Ammonium  (cytosol)
   Genes: 868184.3.1695.peg or 868184.3.534.peg

8. Glutamate Decarboxylase (GLUDC), EC 4.1.1.15
   L-glutamate + proton → 4-Aminobutanoate + Carbon dioxide  (cytosol)
   Genes: (BE83_RS05240 or BE83_RS15820) or (WP_001295380.1 or WP_000978647.1)

9. glutamate dehydrogenase (NADP) (GLUDy), EC 1.4.1.4
   L-glutamate + Water + Nicotinamide adenine dinucleotide phosphate ⇌ 2-Oxoglutarate + proton + Nicotinamide adenine dinucleotide phosphate - reduced + Ammonium  (cytosol)
   Genes: 868184.3.1980_8.peg

10. L-Glutamate:NADP+ oxidoreductase (transaminating) (GLUOX), EC 1.4.1.13
   2 L-glutamate + Nicotinamide adenine dinucleotide phosphate ⇌ 2-Oxoglutarate + L-glutamine + proton + Nicotinamide adenine dinucleotide phosphate - reduced  (cytosol)
   Genes: BE83_RS06625 and (BE83_RS06620 or BE83_RS09785)

11. glutamate synthase (NADH2) (GLUSx), EC 1.4.1.13
   2-Oxoglutarate + L-glutamine + proton + Nicotinamide adenine dinucleotide - reduced → 2 L-glutamate + Nicotinamide adenine dinucleotide  (cytosol)
   Genes: 868184.3.3726_1.peg or 868184.3.3727_2.peg

12. 1-pyrroline-5-carboxylate dehydrogenase (P5CD), EC 1.5.1.12
   1-Pyrroline-5-carboxylate + 2 Water + Nicotinamide adenine dinucleotide → L-glutamate + proton + Nicotinamide adenine dinucleotide - reduced  (cytosol)
   Genes: BE83_RS17835

13. 1-pyrroline-5-carboxylate dehydrogenase (PUTA3), EC 1.5.1.12
   L-Glutamate 5-semialdehyde + Water + Nicotinamide adenine dinucleotide → L-glutamate + 2 proton + Nicotinamide adenine dinucleotide - reduced  (cytosol)
   Genes: BE83_RS17835

Genes: BE83_RS16585, BE83_RS09695, 868184.3.2676.peg, BE83_RS08400, WP_000111269.1, 868184.3.4243_18.peg, BE83_RS05240, BE83_RS15820, WP_001295380.1, WP_000978647.1, 868184.3.1980_8.peg, BE83_RS14295, 868184.3.1695.peg, 868184.3.534.peg, BE83_RS06625, BE83_RS06620, BE83_RS09785, 868184.3.4602.peg, 868184.3.3726_1.peg, 868184.3.3727_2.peg, BE83_RS17835